One subsystem of iCG875 (xueliang20/MPECMM), a genome-scale metabolic model of Corynebacterium glutamicum ATCC 13032: 15 reactions and 11 genes.
The model file names no subsystems; reactions are grouped by the subsystem or pathway that their identifiers have in BiGG, VMH, KEGG or MetaCyc, so a group may be only a fragment of its pathway.

1. acetolactate synthase, EC 2.2.1.6
   H+ + 2 Pyruvate → CO2 + (S)-2-Acetolactate  (cytosol)
   Genes: Cgl1271 and Cgl1272
   Rhea 25252, 25251; KEGG R00226; MetaNetX MNXR95271

2. ketol-acid reductoisomerase (2,3-dihydroxy-3-methylbutanoate), EC 1.1.1.86, 1.1.1.383
   NADP+ + (R)-2,3-Dihydroxy-3-methylbutanoate ⇌ H+ + NADPH + (S)-2-Acetolactate  (cytosol)
   Genes: Cgl1273
   Rhea 22070, 22068; KEGG R04439; MetaNetX MNXR97523

3. dihydroxy-acid dehydratase (2,3-dihydroxy-3-methylbutanoate), EC 4.2.1.9
   (R)-2,3-Dihydroxy-3-methylbutanoate → H2O + 3-Methyl-2-oxobutanoate  (cytosol)
   Genes: Cgl1268
   Rhea 24810, 24811; KEGG R04441; MetaNetX MNXR97358

4. valine transaminase, EC 2.6.1.42, 2.6.1.6
   L-Glutamate + 3-Methyl-2-oxobutanoate ⇌ 2-Oxoglutarate + L-Valine  (cytosol)
   Genes: Cgl2204
   Rhea 24813, 24816; KEGG R01214; MetaNetX MNXR96230

5. isoleucine transaminase, EC 2.6.1.42
   L-Glutamate + (S)-3-Methyl-2-oxopentanoate ⇌ 2-Oxoglutarate + L-Isoleucine  (cytosol)
   Genes: Cgl2204
   Rhea 24803, 24802; KEGG R02199; MetaNetX MNXR96228

6. leucine transaminase (irreversible), EC 2.6.1.42, 2.6.1.6, 2.6.1.67
   L-Glutamate + 4-Methyl-2-oxopentanoate ⇌ 2-Oxoglutarate + L-Leucine  (cytosol)
   Genes: Cgl2204
   Rhea 18323, 18324; KEGG R01090; MetaNetX MNXR96229

7. 2-isopropylmalate synthase, EC 2.3.3.13
   Acetyl-CoA + H2O + 3-Methyl-2-oxobutanoate → CoA + H+ + 3-Carboxy-3-hydroxy-4-methylpentanoate  (cytosol)
   Genes: Cgl0248
   Rhea 21527, 21525; KEGG R01213; MetaNetX MNXR100879

8. 2-isopropylmalate hydratase, EC 4.2.1.33
   H2O + 2-Isopropylmaleate ⇌ 3-Carboxy-3-hydroxy-4-methylpentanoate  (cytosol)
   Genes: Cgl1315 or Cgl1316
   Rhea 16293, 16295; KEGG R03968; MetaNetX MNXR100826

9. 3-isopropylmalate dehydrogenase, EC 1.1.1.85
   NAD+ + 3-Carboxy-2-hydroxy-4-methylpentanoate ⇌ NADH + H+ + 3-Carboxy-4-methyl-2-oxopentanoate  (cytosol)
   Genes: Cgl1286
   Rhea 10894, 10893; KEGG R04426; MetaNetX MNXR100878

10. 2-Oxo-4-methyl-3-carboxypentanoate decarboxylation, EC 1.1.1.85
   H+ + 3-Carboxy-4-methyl-2-oxopentanoate → CO2 + 4-Methyl-2-oxopentanoate  (cytosol)
   Rhea 25078, 25080; KEGG R01652; MetaNetX MNXR102180

11. 3-isopropylmalate dehydratase, EC 4.2.1.33
   3-Carboxy-2-hydroxy-4-methylpentanoate ⇌ H2O + 2-Isopropylmaleate  (cytosol)
   Genes: Cgl1315 or Cgl1316
   Rhea 10679, 10677; KEGG R04001; MetaNetX MNXR100827

12. L-threonine deaminase, EC 4.3.1.19
   L-Threonine → Ammonium + 2-Oxobutanoate  (cytosol)
   Genes: Cgl0978 or Cgl2127
   Rhea 22108, 22111; KEGG R00996; MetaNetX MNXR104714

13. 2-aceto-2-hydroxybutanoate synthase, EC 2.2.1.6
   H+ + Pyruvate + 2-Oxobutanoate → CO2 + (S)-2-Aceto-2-hydroxybutanoate  (cytosol)
   Genes: Cgl1271 and Cgl1272
   Rhea 27657, 27655; KEGG R08648; MetaNetX MNXR95260

14. ketol-acid reductoisomerase (2-Acetolactate), EC 1.1.1.86
   H+ + NADPH + (S)-2-Aceto-2-hydroxybutanoate ⇌ NADP+ + (R)-2,3-Dihydroxy-3-methylpentanoate  (cytosol)
   Genes: Cgl1273
   Rhea 13496, 13494; MetaNetX MNXR100902

15. Dihydroxy-acid dehydratase (2,3-dihydroxy-3-methylpentanoate), EC 4.2.1.9
   (R)-2,3-Dihydroxy-3-methylpentanoate → H2O + (S)-3-Methyl-2-oxopentanoate  (cytosol)
   Genes: Cgl1268
   Rhea 27694, 27696; KEGG R05070; MetaNetX MNXR97359

Genes: Cgl1271, Cgl1272, Cgl1273, Cgl1268, Cgl2204, Cgl0248, Cgl1286, Cgl1315, Cgl1316, Cgl0978, Cgl2127

Subsystem: Valine, leucine, and isoleucine metabolism